Energy Metabolism in an organism or community that the file does not name
Subsystem of C2M11 (sirno/niche_expansion_data), a genome-scale metabolic model of an organism or community that the file does not name. It holds 5 reactions and 2 genes.
The model file names no subsystems; reactions are grouped by the subsystem or pathway that their identifiers have in BiGG, VMH, KEGG or MetaCyc, so a group may be only a fragment of its pathway.

reaction | equation | compartment | EC | gene rule | PMID
FERIRDe: Quinon:iron(III) oxidoreductase | 2 Fe3+ [extracellular space] + Ubiquinol [cytosol] -> 2 Fe2+ [extracellular space] + 2 H+ [extracellular space] + Ubiquinone [cytosol] | several | - | - | -
CYOO2pp: Cytochrome-c oxidase (2 protons translocated) periplasm | 4 H+ [cytosol] + 0.5 O2 [cytosol] + 2 Ferrocytochrome C [cytosol] -> H2O [cytosol] + 2 H+ [periplasm] + 2 Ferricytochrome c [cytosol] | several | 1.9.3.1 | - | -
PPCCYTC1pp: Periplasmic Cytochromes Intracellular cytochrome electron transfer (proton coupled, 1 H+ in) | H+ [cytosol] + Ferricytochrome c [cytosol] + Periplasmic cytochromes c type - reduced [periplasm] -> H+ [periplasm] + Ferrocytochrome C [cytosol] + Periplasmic cytochromes c type oxidized [periplasm] | several | - | SEED_fig_6666666_304725_peg_2952 | -
HYDFDN: Ferredoxin NADH linked hydrogenase | 3 H+ + NADH + Ferredoxin (reduced form 4:2) -> 2 H2 + NAD+ + Ferredoxin (oxidized form 4:2) | cytosol | - | SEED_fig_6666666_304725_peg_2185 | -
HYDFDN2r: Ferredoxin NADPH linked hydrogenase | 2 H2 + NADP+ + Ferredoxin (oxidized form 4:2) <-> 3 H+ + NADPH + Ferredoxin (reduced form 4:2) | cytosol | - | SEED_fig_6666666_304725_peg_2185 | -

Genes: SEED_fig_6666666_304725_peg_2185, SEED_fig_6666666_304725_peg_2952